One subsystem of 1348662.3 (emmamglass/ProbioticsAndWomensHealth), a genome-scale metabolic model of Corynebacterium argentoratense DSM 44202: 3 reactions and 3 genes.
The model file names no subsystems; reactions are grouped by the subsystem or pathway that their identifiers have in BiGG, VMH, KEGG or MetaCyc, so a group may be only a fragment of its pathway.
The model names genes by KEGG entries, such as glo:Glov_2207. These are probably homologs, not this organism's own genes.

- kdo2-lipid iva + Dodecanoyl-ACP <=> Lauroyl-KDO2-lipid IV(A) + ACP in the cytosol. LAUROYLACYLTRAN-RXN (EC 2.3.1.-, 2.3.1.241), encoded by glo:Glov_2207.
- UDP-2,3-bis(3-hydroxytetradecanoyl)glucosamine + Lipid X <=> Lipid A disaccharide + UDP in the cytosol. Udp-2,3-Bis(3-Hydroxytetradecanoyl)Glucosamine:2,3-Bis-(3-Hydroxytetradecanoyl)-Alpha-D-Glucosaminyl-1-Phosphate 2,3-Bis(3-Hydroxytetradecanoyl)-Glucosaminyltransferase (EC 2.4.1.182), encoded by bacc:BRDCF_p905.
- ATP + Lipid A disaccharide <=> Lipid IV(A) + ADP + H+ in the cytosol. Lipid-A 4'-Kinase (EC 2.7.1.130), encoded by vei:Veis_4893.

Subsystem: Lipopolysaccharide biosynthesis